Cardiolipin Biosynthesis CL(8:0/18:2(9Z,11Z)/18:2(9Z,11Z)/18:2(9Z,11Z)) (SMP0323588)

Organism: Mus musculus
Category: Metabolite Pathway / Metabolic

Description
Cardiolipin (CL) is an important component of the inner mitochondrial membrane where it constitutes about 20% of the total lipid composition. It is essential for the optimal function of numerous enzymes that are involved in mitochondrial energy metabolism (Wikipedia). Cardiolipin biosynthesis occurs mainly in the mitochondria, but there also exists an alternative synthesis route for CDP-diacylglycerol that takes place in the endoplasmic reticulum. This second route may supplement this pathway. All membrane-localized enzymes are coloured dark green in the image. First, dihydroxyacetone phosphate (or glycerone phosphate) from glycolysis is used by the cytosolic enzyme glycerol-3-phosphate dehydrogenase [NAD(+)] to synthesize sn-glycerol 3-phosphate. Second, the mitochondrial outer membrane enzyme glycerol-3-phosphate acyltransferase esterifies an acyl-group to the sn-1 position of sn-glycerol 3-phosphate to form 1-acyl-sn-glycerol 3-phosphate (lysophosphatidic acid or LPA). Third, the enzyme 1-acyl-sn-glycerol-3-phosphate acyltransferase converts LPA into phosphatidic acid (PA or 1,2-diacyl-sn-glycerol 3-phosphate) by esterifying an acyl-group to the sn-2 position of the glycerol backbone. PA is then transferred to the inner mitochondrial membrane to continue cardiolipin synthesis. Fourth, magnesium-dependent phosphatidate cytidylyltransferase catalyzes the conversion of PA into CDP-diacylglycerol. Fifth, CDP-diacylglycerol--glycerol-3-phosphate 3-phosphatidyltransferase synthesizes phosphatidylglycerophosphate (PGP). Sixth, phosphatidylglycerophosphatase and protein-tyrosine phosphatase dephosphorylates PGP to form phosphatidylglycerol (PG). Last, cardiolipin synthase catalyzes the synthesis of cardiolipin by transferring a phosphatidyl group from a second CDP-diacylglycerol to PG. It requires a divalent metal cation cofactor.

References
PMID 3027100, PMID 3755721, PMID 3015943, PMID 1721057, PMID 16682971, PMID 16141072